# Efferocytosis - Methylobacterium sp. XJLW
KEGG pathway metx04148
Organism: Methylobacterium sp. XJLW (Prokaryotes > Bacteria > Alphaproteobacteria > Methylobacterium)
Projected from a reference pathway through KEGG orthologs, so not all of it need apply to this organism.
Only part of this genome's gene assignments is listed here.
Class: Cellular Processes > Transport and catabolism

Genes:
  A3862_28640: ubiquinol-cytochrome c reductase iron-sulfur subunit [K00411; EC 7.1.1.8]
  A3862_18465: arginase [K01476; EC 3.5.3.1]
  A3862_08115: ornithine decarboxylase [K01581; EC 4.1.1.17]
  A3862_09345: amino acid decarboxylase [K01581; EC 4.1.1.17]
